# Cardiolipin Biosynthesis CL(i-14:0/23:0/24:0/25:0) (SMP0288167, PW290047)

Organism: Homo sapiens
Category: Metabolite Pathway / Metabolic

## Summary
Cardiolipin (CL) is an important component of the inner mitochondrial membrane where it constitutes about 20% of the total lipid composition. It is essential for the optimal function of numerous enzymes that are involved in mitochondrial energy metabolism (Wikipedia). Cardiolipin biosynthesis occurs mainly in the mitochondria, but there also exists an alternative synthesis route for CDP-diacylglycerol that takes place in the endoplasmic reticulum. This second route may supplement this pathway. All membrane-localized enzymes are coloured dark green in the image. First, dihydroxyacetone phosphate (or glycerone phosphate) from glycolysis is used by the cytosolic enzyme glycerol-3-phosphate dehydrogenase [NAD(+)] to synthesize sn-glycerol 3-phosphate. Second, the mitochondrial outer membrane enzyme glycerol-3-phosphate acyltransferase esterifies an acyl-group to the sn-1 position of sn-glycerol 3-phosphate to form 1-acyl-sn-glycerol 3-phosphate (lysophosphatidic acid or LPA). Third, the enzyme 1-acyl-sn-glycerol-3-phosphate acyltransferase converts LPA into phosphatidic acid (PA or 1,2-diacyl-sn-glycerol 3-phosphate) by esterifying an acyl-group to the sn-2 position of the glycerol backbone. PA is then transferred to the inner mitochondrial membrane to continue cardiolipin synthesis. Fourth, magnesium-dependent phosphatidate cytidylyltransferase catalyzes the conversion of PA into CDP-diacylglycerol. Fifth, CDP-diacylglycerol--glycerol-3-phosphate 3-phosphatidyltransferase synthesizes phosphatidylglycerophosphate (PGP). Sixth, phosphatidylglycerophosphatase and protein-tyrosine phosphatase dephosphorylates PGP to form phosphatidylglycerol (PG). Last, cardiolipin synthase catalyzes the synthesis of cardiolipin by transferring a phosphatidyl group from a second CDP-diacylglycerol to PG. It requires a divalent metal cation cofactor.

## Proteins
Glycerol-3-phosphate dehydrogenase [NAD(+)], cytoplasmic (GPD1, P21695); 1-Acyl-sn-glycerol-3-phosphate acyltransferase epsilon (AGPAT5, Q9NUQ2); Phosphatidate cytidylyltransferase 2 (CDS2, O95674); CDP-diacylglycerol--glycerol-3-phosphate 3-phosphatidyltransferase, mitochondrial (PGS1, Q32NB8); Phosphatidylglycerophosphatase and protein-tyrosine phosphatase 1 (PTPMT1, Q8WUK0); Cardiolipin synthase (CRLS1, Q9UJA2); Glycerol-3-phosphate acyltransferase

## Genes in the diagram
GPAM

## Metabolites
Coenzyme A; Cytidine monophosphate; Cytidine triphosphate; Dihydroxyacetone phosphate; Glycerol 3-phosphate; Hydrogen Ion; Isotetradecanoyl-CoA; LysoPA(i-14:0/0:0); NAD; NADH; PG(16:0/16:0); Phosphate; Pyrophosphate; Water

## Reactions among these elements
1. Dihydroxyacetone phosphate + NADH => Glycerol 3-phosphate + NAD; catalyst: Glycerol-3-phosphate dehydrogenase [NAD(+)], cytoplasmic (GPD1)
2. Isotetradecanoyl-CoA + Glycerol 3-phosphate => Coenzyme A + LysoPA(i-14:0/0:0); catalyst: Glycerol-3-phosphate acyltransferase (GPAM)

## References
PMID 16678169, PMID 21173190, PMID 22409430, PMID 18238778, PMID 24549054, PMID 7772607, PMID 14702039, PMID 17974005